De Novo Triacylglycerol Biosynthesis TG(18:1(9Z)/16:1(9Z)/24:1(15Z)) (SMP0022267, PW023142)

Organism: Homo sapiens
Category: Metabolite Pathway / Metabolic

Description
A triglyceride (TG, triacylglycerol, TAG, or triacylglyceride) is an ester derived from glycerol and three fatty acids. Triglycerides are the main constituents of body fat in humans and other animals, as well as vegetable fat. They are also present in the blood to enable the bidirectional transference of adipose fat and blood glucose from the liver, and are a major component of human skin oils. (Wikipedia) De novo biosynthesis of triglycerides is also known as the phosphatidic acid pathway, and it is mainly associated with the liver and adipose tissue. All membrane-localized enzymes are coloured dark green in the image. First, dihydroxyacetone phosphate (or glycerone phosphate) from glycolysis is used by the cytosolic enzyme glycerol-3-phosphate dehydrogenase [NAD(+)] to synthesize sn-glycerol 3-phosphate. Second, the mitochondrial outer membrane enzyme glycerol-3-phosphate acyltransferase esterifies an acyl-group to the sn-1 position of sn-glycerol 3-phosphate to form 1-acyl-sn-glycerol 3-phosphate (lysophosphatidic acid or LPA). The next three steps are localized to the endoplasmic reticulum membrane. The enzyme 1-acyl-sn-glycerol-3-phosphate acyltransferase converts LPA into phosphatidic acid (1,2-diacyl-sn-glycerol 3-phosphate) by esterifying an acyl-group to the sn-2 position of the glycerol backbone. Next, magnesium-dependent phosphatidate phosphatase catalyzes the conversion of phosphatidic acid into diacylglycerol. Last, the enzyme diacylglycerol O-acyltransferase synthesizes triacylglycerol from diacylglycerol and a fatty acyl-CoA.

Proteins
Glycerol-3-phosphate acyltransferase 1, mitochondrial (GPAM, Q9HCL2); Glycerol-3-phosphate dehydrogenase [NAD(+)], cytoplasmic (GPD1, P21695); 1-acyl-sn-glycerol-3-phosphate acyltransferase alpha (AGPAT1, Q99943); Diacylglycerol O-acyltransferase 1 (DGAT1, O75907); Phosphatidate phosphatase LPIN1 (LPIN1, Q14693)

Metabolites
Coenzyme A; DG(18:1(9Z)/16:1(9Z)/0:0); Dihydroxyacetone phosphate; Glycerol 3-phosphate; Hydrogen Ion; LPA(18:1(9Z)/0:0); NAD; NADH; Nervonoyl-CoA; Oleoyl-CoA; PA(18:1(9Z)/16:1(9Z)); Palmitoleyl-CoA; Phosphate; TG(18:1(9Z)/16:1(9Z)/24:1(15Z)); Water

Reactions
1. NADH + Dihydroxyacetone phosphate + Hydrogen Ion => NAD + Glycerol 3-phosphate; enzyme: Glycerol-3-phosphate dehydrogenase [NAD(+)], cytoplasmic (GPD1)
2. Oleoyl-CoA + Glycerol 3-phosphate => Coenzyme A + LPA(18:1(9Z)/0:0); enzyme: Glycerol-3-phosphate acyltransferase 1, mitochondrial (GPAM)
3. LPA(18:1(9Z)/0:0) + Palmitoleyl-CoA => Coenzyme A + PA(18:1(9Z)/16:1(9Z)); enzyme: 1-acyl-sn-glycerol-3-phosphate acyltransferase alpha (AGPAT1)
4. PA(18:1(9Z)/16:1(9Z)) + Water => DG(18:1(9Z)/16:1(9Z)/0:0) + Phosphate; enzyme: Phosphatidate phosphatase LPIN1 (LPIN1)
5. DG(18:1(9Z)/16:1(9Z)/0:0) + Nervonoyl-CoA => Coenzyme A + TG(18:1(9Z)/16:1(9Z)/24:1(15Z)); enzyme: Diacylglycerol O-acyltransferase 1 (DGAT1)

Linked pathways
Glycolysis via Dihydroxyacetone phosphate

References
PMID 18238778, PMID 21873652, PMID 16214399, PMID 8944226, PMID 24549054, PMID 7772607, PMID 14702039, PMID 17974005